Path2Models BMID000000141029: Reactions with no subsystem (part 2 of 8)
Organism: Burkholderia pseudomallei (strain 1710b)
972 reactions and 880 genes.

- hypoglycin A + glutathione <-> hypoglycin B + L-cysteinylglycine in the intracellular. MNXR23659_i (EC 2.3.2.2), encoded by MetaCyc_GBYB_4096_MONOMER or MetaCyc_GBYB_911_MONOMER.
- H(+) + 2,4-dinitrophenyl-S-glutathione + Cl(-) <-> 1-chloro-2,4-dinitrobenzene + glutathione in the intracellular. MNXR61974_i (EC 2.5.1.18), encoded by MetaCyc_GBYB_2123_MONOMER or MetaCyc_GBYB_2840_MONOMER or MetaCyc_GBYB_3417_MONOMER or MetaCyc_GBYB_4198_MONOMER or MetaCyc_GBYB_4869_MONOMER or MetaCyc_GBYB_5319_MONOMER or MetaCyc_GBYB_1464_MONOMER or MetaCyc_GBYB_3398_MONOMER.
- glutathione + 4-hydroxynon-2-enal <-> 4-hydroxy-2-nonenal-glutathione conjugate in the intracellular. MNXR63158_i (EC 2.5.1.18), encoded by MetaCyc_GBYB_2123_MONOMER or MetaCyc_GBYB_2840_MONOMER or MetaCyc_GBYB_3417_MONOMER or MetaCyc_GBYB_4198_MONOMER or MetaCyc_GBYB_4869_MONOMER or MetaCyc_GBYB_5319_MONOMER or MetaCyc_GBYB_1464_MONOMER or MetaCyc_GBYB_3398_MONOMER.
- glutathione + RX <-> HX + a glutathione-toxin conjugate in the intracellular. MNXR20437_i (EC 2.5.1.18), encoded by MetaCyc_GBYB_2123_MONOMER or MetaCyc_GBYB_2840_MONOMER or MetaCyc_GBYB_3417_MONOMER or MetaCyc_GBYB_4198_MONOMER or MetaCyc_GBYB_4869_MONOMER or MetaCyc_GBYB_5319_MONOMER or MetaCyc_GBYB_1464_MONOMER or MetaCyc_GBYB_3398_MONOMER.
- H(+) + NADPH + selenodiglutathione(2-) <-> H(+) + NADP(+) + glutathione + glutathioselenol(1-) in the intracellular. MNXR62701_i, no gene assigned.
- H(+) + NADPH + S-formylglutathionate(1-) <-> S-(hydroxymethyl)glutathione(1-) + NADP(+) in the intracellular. S-(hydroxymethyl)glutathione:NADP+ oxidoreductase (EC 1.1.1.284), encoded by MetaCyc_GBYB_5164_MONOMER or MetaCyc_GBYB_1025_MONOMER.
- H(+) + oxalatosuccinate(3-) + NADPH <-> D-threo-isocitrate(3-) + NADP(+) in the intracellular. MNXR5632_i (EC 1.1.1.-, 1.1.1.42), no gene assigned.
- H2O + cis-aconitate(3-) <-> D-threo-isocitrate(3-) in the intracellular. MNXR444_i (EC 4.2.1.3), encoded by MetaCyc_GBYB_4598_MONOMER or MetaCyc_GBYB_5536_MONOMER.
- citrate <-> D-threo-isocitrate(3-) in the intracellular. RXN-14047, encoded by MetaCyc_GBYB_4598_MONOMER or MetaCyc_GBYB_5536_MONOMER.
- D-threo-isocitrate(3-) + NAD(+) <-> NADH(2-) + CO(2) + 2-oxoglutarate in the intracellular. MNXR3068_i (EC 1.1.1.286, 1.1.1.41), encoded by MetaCyc_GBYB_1109_MONOMER.
- CoA + 2-oxoglutarate + NAD(+) <-> NADH(2-) + CO(2) + succinyl-CoA in the intracellular. MNXR61625_i, encoded by MetaCyc_GBYB_1924_MONOMER.
- CoA + O-succinyl-L-homoserinate(1-) <-> L-homoserine zwitterion + succinyl-CoA in the intracellular. MNXR61980_i (EC 2.3.1.46), no gene assigned.
- succinate(2-) + 4-methyl-3-oxoadipyl-CoA <-> 4-methyl-3-oxoadipate + succinyl-CoA in the intracellular. MNXR62144_i (EC 2.8.3.6), encoded by MetaCyc_GBYB_5351_MONOMER or MetaCyc_GBYB_5352_MONOMER.
- 3-oxoadipate + succinyl-CoA <-> 3-oxoadipyl-CoA(5-) + succinate(2-) in the intracellular. MNXR61631_i (EC 2.8.3.6), encoded by MetaCyc_GBYB_5351_MONOMER or MetaCyc_GBYB_5352_MONOMER.
- CoA + 3-oxoadipyl-CoA(5-) <-> acetyl-CoA(4-) + succinyl-CoA in the intracellular. MNXR63213_i (EC 2.3.1.174), encoded by MetaCyc_GBYB_5610_MONOMER or MetaCyc_GBYB_3565_MONOMER.
- 3-oxo monocarboxylic acid + succinyl-CoA <-> 3-oxo-fatty acyl-CoA(4-) + succinate(2-) in the intracellular. MNXR61630_i (EC 2.8.3.5), encoded by MetaCyc_GBYB_1877_MONOMER or MetaCyc_GBYB_1878_MONOMER.
- H(+) + NADH(2-) + 3-oxo-fatty acyl-CoA(4-) <-> a (3S)-3-hydroxyacyl-CoA + NAD(+) in the intracellular. MNXR61444_i (EC 1.1.1.211, 1.1.1.35), encoded by MetaCyc_GBYB_858_MONOMER or MetaCyc_GBYB_1079_MONOMER or MetaCyc_GBYB_1576_MONOMER.
- a (3R)-3-hydroxyacyl-CoA <-> a (3S)-3-hydroxyacyl-CoA in the intracellular. MNXR20609_i (EC 5.1.2.3), encoded by MetaCyc_GBYB_287_MONOMER.
- H2O + a trans-2-enoyl-CoA <-> a (3S)-3-hydroxyacyl-CoA in the intracellular. MNXR20333_i (EC 4.2.1.17, 4.2.1.74), encoded by MetaCyc_GBYB_5981_MONOMER or MetaCyc_GBYB_6081_MONOMER or MetaCyc_GBYB_634_MONOMER or MetaCyc_GBYB_4267_MONOMER or MetaCyc_GBYB_4950_MONOMER or MetaCyc_GBYB_5980_MONOMER or MetaCyc_GBYB_6159_MONOMER or MetaCyc_GBYB_6410_MONOMER or MetaCyc_GBYB_603_MONOMER or MetaCyc_GBYB_861_MONOMER or MetaCyc_GBYB_1463_MONOMER or MetaCyc_GBYB_1985_MONOMER or MetaCyc_GBYB_3563_MONOMER or MetaCyc_GBYB_3566_MONOMER.
- H2O + fatty aldehyde + NAD(+) <-> 2 H(+) + NADH(2-) + a straight chain 2,3,4-saturated fatty acid in the intracellular. MNXR64148_i (EC 1.2.1.-), no gene assigned.
- diphosphate(3-) + AMP + a straight chain 2,3,4-saturated fatty acyl CoA <-> CoA + ATP + a straight chain 2,3,4-saturated fatty acid in the intracellular. MNXR64149_i (EC 6.2.1.-), encoded by MetaCyc_GBYB_5650_MONOMER.
- H(+) + NADH(2-) + isobutyraldehyde <-> isobutanol + NAD(+) in the intracellular. MNXR22890_i (EC 1.1.1.1), encoded by MetaCyc_GBYB_4940_MONOMER or MetaCyc_GBYB_4816_MONOMER or MetaCyc_GBYB_4844_MONOMER or MetaCyc_GBYB_6230_MONOMER or MetaCyc_GBYB_2237_MONOMER or MetaCyc_GBYB_3182_MONOMER.
- H(+) + NADH(2-) + 3-indoleglycolaldehyde <-> NAD(+) + indole-3-glycol in the intracellular. MNXR22689_i (EC 1.1.1.1), encoded by MetaCyc_GBYB_4940_MONOMER or MetaCyc_GBYB_4816_MONOMER or MetaCyc_GBYB_4844_MONOMER or MetaCyc_GBYB_6230_MONOMER or MetaCyc_GBYB_2237_MONOMER or MetaCyc_GBYB_3182_MONOMER.
- H(+) + NADH(2-) + 3-methylbutanal <-> isoamylol + NAD(+) in the intracellular. 3-Methylbutanol:NAD(P) oxidoreductase (EC 1.1.1.1, 1.1.1.265), encoded by MetaCyc_GBYB_4940_MONOMER or MetaCyc_GBYB_4816_MONOMER or MetaCyc_GBYB_4844_MONOMER or MetaCyc_GBYB_6230_MONOMER or MetaCyc_GBYB_2237_MONOMER or MetaCyc_GBYB_3182_MONOMER.
- phytol + NAD(+) <-> phytenal: C20H38O + NADH(2-) + H(+) in the intracellular. RXN66-478, encoded by MetaCyc_GBYB_4940_MONOMER.
- H(+) + NADH(2-) + ketone <-> a secondary alcohol + NAD(+) in the intracellular. Secondary_alcohol:NAD+ oxidoreductase (EC 1.1.1.1, 1.1.1.-), encoded by MetaCyc_GBYB_4940_MONOMER or MetaCyc_GBYB_4816_MONOMER or MetaCyc_GBYB_4844_MONOMER or MetaCyc_GBYB_6230_MONOMER or MetaCyc_GBYB_2237_MONOMER or MetaCyc_GBYB_3182_MONOMER.
- H(+) + NADPH + ketone <-> a secondary alcohol + NADP(+) in the intracellular. Secondary alcohol:NADP+ oxidoreductase (EC 1.1.1.184), encoded by MetaCyc_GBYB_4742_MONOMER.
- 1-pyrroline-3-hydroxy-5-carboxylate + NADP(+) + 2 H2O <-> NADPH + H(+) + 4-hydroxy-L-glutamate: C5H8NO5 in the intracellular. RXN-14050, encoded by MetaCyc_GBYB_166_MONOMER.
- H(+) + cobalt-precorrin-6A + NADPH <-> cobalt-precorrin-6B + NADP(+) in the intracellular. MNXR1262_i, encoded by MetaCyc_GBYB_2116_MONOMER.
- H(+) + S-adenosyl-L-homocysteine + cobalt-precorrin-7 <-> S-adenosyl-L-methionine + cobalt-precorrin-6B in the intracellular. MNXR17541_i (EC 2.1.1.-), encoded by MetaCyc_GBYB_2114_MONOMER.
- H(+) + biotin + 2 5'-deoxyadenosine + 2 L-methionine zwitterion + an unsulfurated sulfur acceptor <-> dethiobiotin(1-) + 2 S-adenosyl-L-methionine + S-sulfanyl-[acceptor] in the intracellular. MNXR49040_i (EC 2.8.1.6), encoded by MetaCyc_GBYB_571_MONOMER.
- H(+) + S-adenosyl-L-homocysteine + 5'-deoxyadenosine + L-methionine zwitterion + an unsulfurated sulfur acceptor + 2-methylthio-N-6-isopentyl adenosine-37 tRNA <-> 2 S-adenosyl-L-methionine + N-6-isopentyl adenosine-37 tRNA + S-sulfanyl-[acceptor] in the intracellular. MNXR49860_i (EC 2.8.1.-), encoded by MetaCyc_GBYB_889_MONOMER.
- an L-cysteine desulfurase + S-sulfanyl-[acceptor] <-> an [L-cysteine desulfurase]-S-sulfanyl-L-cysteine + a sulfur acceptor in the intracellular. MNXR49618_i, encoded by MetaCyc_GBYB_5023_MONOMER or MetaCyc_GBYB_2822_MONOMER or MetaCyc_GBYB_2826_MONOMER or MetaCyc_GBYB_2733_MONOMER.
- AMP + an L-cysteine desulfurase + a thiocarboxy-adenylated-[ThiS-Protein] <-> an [L-cysteine desulfurase]-S-sulfanyl-L-cysteine + a carboxy-adenylated-[ThiS sulfur-carrier protein] in the intracellular. MNXR22265_i, no gene assigned.
- L-cysteine zwitterion + an L-cysteine desulfurase <-> L-alanine zwitterion + an [L-cysteine desulfurase]-S-sulfanyl-L-cysteine in the intracellular. MNXR24160_i (EC 2.8.1.7), encoded by MetaCyc_GBYB_5023_MONOMER or MetaCyc_GBYB_2822_MONOMER or MetaCyc_GBYB_2826_MONOMER or MetaCyc_GBYB_2733_MONOMER.
- L-cysteine zwitterion + a [ThiI sulfur-carrier protein]-L-cysteine <-> a [ThiI sulfur-carrier protein]-S-sulfanylcysteine + L-alanine zwitterion in the intracellular. MNXR49832_i (EC 2.8.1.7), encoded by MetaCyc_GBYB_5023_MONOMER or MetaCyc_GBYB_2822_MONOMER or MetaCyc_GBYB_2826_MONOMER or MetaCyc_GBYB_2733_MONOMER.
- a ThiI sulfur-carrier protein + AMP + a thiocarboxy-adenylated-[ThiS-Protein] <-> a [ThiI sulfur-carrier protein]-S-sulfanylcysteine + a carboxy-adenylated-[ThiS sulfur-carrier protein] in the intracellular. MNXR24016_i, no gene assigned.
- H(+) + L-cysteine zwitterion + a sulfur acceptor <-> L-alanine zwitterion + S-sulfanyl-[acceptor] in the intracellular. MNXR62633_i (EC 2.8.1.7), encoded by MetaCyc_GBYB_5023_MONOMER or MetaCyc_GBYB_2822_MONOMER or MetaCyc_GBYB_2826_MONOMER or MetaCyc_GBYB_2733_MONOMER.
- H(+) + a pimelyl-[acp] + L-alanine zwitterion <-> 8-amino-7-oxononanoic acid zwitterion + CO(2) + holo-[acyl-carrier protein] in the intracellular. MNXR37414_i (EC 2.3.1.47), encoded by MetaCyc_GBYB_573_MONOMER.
- a 1,2-diacylglycerol-3-phosphate + holo-[acyl-carrier protein] <-> 1-acyl-sn-glycerol 3-phosphate + a 2,3,4-saturated fatty acyl-[acp] in the intracellular. MNXR63931_i (EC 2.3.1.51), encoded by MetaCyc_GBYB_879_MONOMER or MetaCyc_GBYB_1865_MONOMER or MetaCyc_GBYB_3165_MONOMER.
- a 1,2-diacylglycerol-3-phosphate + holo-[acyl-carrier protein] <-> 1-acyl-sn-glycerol 3-phosphate + acyl-[acyl-carrier protein] in the intracellular. acyl-ACP:1-acyl-sn-glycerol-3-phosphate 2-O-acyltransferase (EC 2.3.1.51), encoded by MetaCyc_GBYB_879_MONOMER or MetaCyc_GBYB_1865_MONOMER or MetaCyc_GBYB_3165_MONOMER.
- sn-glycerol 3-phosphate(2-) + acyl-[acyl-carrier protein] <-> 1-acyl-sn-glycerol 3-phosphate + holo-[acyl-carrier protein] in the intracellular. acyl-ACP:sn-glycerol-3-phosphate 1-O-acyltransferase (EC 2.3.1.15), encoded by MetaCyc_GBYB_1070_MONOMER or MetaCyc_GBYB_2908_MONOMER.
- 1-palmitoyl-sn-glycerol 3-phosphate + a palmitoyl-[acp] <-> dipalmitoyl phosphatidate + holo-[acyl-carrier protein] in the intracellular. MNXR38007_i (EC 2.3.1.51), encoded by MetaCyc_GBYB_879_MONOMER or MetaCyc_GBYB_1865_MONOMER or MetaCyc_GBYB_3165_MONOMER.
- an octanoyl-[acp] + lipoylprotein <-> a [lipoyl-carrier protein] N6-octanoyl-L-lysine + holo-[acyl-carrier protein] in the intracellular. MNXR63989_i (EC 2.3.1.181), encoded by MetaCyc_GBYB_626_MONOMER.
- 2 5'-deoxyadenosine + 2 L-methionine zwitterion + a [lipoyl-carrier protein] N6-lipoyl-L-lysine <-> 2 S-adenosyl-L-methionine + a [lipoyl-carrier protein] N6-octanoyl-L-lysine + 2 hydrogen sulfide in the intracellular. MNXR63990_i (EC 2.8.1.8), encoded by MetaCyc_GBYB_628_MONOMER.
- ATP + octanoate + lipoylprotein <-> diphosphate(3-) + AMP + a [lipoyl-carrier protein] N6-octanoyl-L-lysine in the intracellular. MNXR63877_i, no gene assigned.
- Farnesyl diphosphate <-> diphosphate(3-) + (+)-thujopsene in the intracellular. MNXR57580_i (EC 4.2.3.79), encoded by MetaCyc_GBYB_4017_MONOMER.
- Farnesyl diphosphate <-> diphosphate(3-) + β-elemene in the intracellular. MNXR63531_i (EC 4.2.3.-), encoded by MetaCyc_GBYB_4017_MONOMER.
- Farnesyl diphosphate <-> diphosphate(3-) + (-)-alpha-cuprenene in the intracellular. (2E,6E)-farnesyl-diphosphate diphosphate-lyase [cyclizing, (-)-alpha-cuprenene-forming] (EC 4.2.3.95), encoded by MetaCyc_GBYB_4017_MONOMER.
- 2 H(+) + (-)-cuparene <-> (-)-alpha-cuprenene in the intracellular. MNXR23271_i, no gene assigned.
- Farnesyl diphosphate <-> diphosphate(3-) + β-acoradiene in the intracellular. MNXR63528_i (EC 4.2.3.-), encoded by MetaCyc_GBYB_4017_MONOMER.
- Farnesyl diphosphate <-> diphosphate(3-) + isobazzanene in the intracellular. MNXR63526_i (EC 4.2.3.-), encoded by MetaCyc_GBYB_4017_MONOMER.
- Farnesyl diphosphate <-> diphosphate(3-) + alpha-copaene in the intracellular. MNXR63525_i (EC 4.2.3.133), encoded by MetaCyc_GBYB_4017_MONOMER.
- Farnesyl diphosphate <-> diphosphate(3-) + beta-sesquiphellandrene in the intracellular. (2E,6E)-farnesyl diphosphate diphosphate-lyase (cyclizing, beta-sesquiphellandrene-forming) (EC 4.2.3.123), encoded by MetaCyc_GBYB_4017_MONOMER.
- H(+) + diphosphate(3-) + GTP <-> H(+) + guanosine 3'-diphosphate 5'-triphosphate + H2O in the intracellular. MNXR63945_i (EC 3.1.7.2), encoded by MetaCyc_GBYB_3047_MONOMER.
- Farnesyl diphosphate <-> diphosphate(3-) + (+)-beta-chamigrene in the intracellular. MNXR57579_i (EC 4.2.3.78), encoded by MetaCyc_GBYB_4017_MONOMER.
- Farnesyl diphosphate <-> diphosphate(3-) + (+)-β-barbatene in the intracellular. MNXR63527_i (EC 4.2.3.-), encoded by MetaCyc_GBYB_4017_MONOMER.
- ATP + a tRNA precursor + 2 CTP(3-) <-> 3 diphosphate(3-) + a tRNA containing a 3' CCA end in the intracellular. MNXR24844_i (EC 2.7.7.72), encoded by MetaCyc_GBYB_457_MONOMER.
- diphosphate(3-) + AMP + α-linolenoyl-CoA <-> CoA + ATP + alpha-linolenate in the intracellular. MNXR55347_i (EC 6.2.1.3), encoded by MetaCyc_GBYB_5650_MONOMER or MetaCyc_GBYB_6161_MONOMER or MetaCyc_GBYB_163_MONOMER or MetaCyc_GBYB_1957_MONOMER.
- diphosphate(3-) + AMP + a 2,3,4-saturated fatty acyl CoA <-> CoA + ATP + a 2,3,4-saturated fatty acid in the intracellular. MNXR61858_i (EC 6.2.1.3), encoded by MetaCyc_GBYB_5233_MONOMER or MetaCyc_GBYB_5650_MONOMER or MetaCyc_GBYB_6161_MONOMER or MetaCyc_GBYB_163_MONOMER or MetaCyc_GBYB_1957_MONOMER.
- H2O + a 2,3,4-saturated fatty acyl CoA <-> H(+) + CoA + a 2,3,4-saturated fatty acid in the intracellular. MNXR64197_i (EC 3.1.2.2), no gene assigned.
- H2O + fatty aldehyde + NAD(+) <-> 2 H(+) + NADH(2-) + a 2,3,4-saturated fatty acid in the intracellular. MNXR64144_i (EC 1.2.1.-), encoded by MetaCyc_GBYB_5655_MONOMER or MetaCyc_GBYB_6300_MONOMER or MetaCyc_GBYB_138_MONOMER or MetaCyc_GBYB_2317_MONOMER.
- H(+) + NADH(2-) + 3-methylthiopropanal <-> 3-methylthiopropanol + NAD(+) in the intracellular. MNXR22914_i (EC 1.1.1.1), encoded by MetaCyc_GBYB_4940_MONOMER or MetaCyc_GBYB_4816_MONOMER or MetaCyc_GBYB_4844_MONOMER or MetaCyc_GBYB_6230_MONOMER or MetaCyc_GBYB_2237_MONOMER or MetaCyc_GBYB_3182_MONOMER.
- H(+) + NADH(2-) + 3-methoxy-4-hydroxyphenylglycolaldehyde <-> 3-methoxy-4-hydroxyphenylglycol + NAD(+) in the intracellular. MNXR21100_i (EC 1.1.1.1), encoded by MetaCyc_GBYB_4940_MONOMER or MetaCyc_GBYB_4816_MONOMER or MetaCyc_GBYB_4844_MONOMER or MetaCyc_GBYB_6230_MONOMER or MetaCyc_GBYB_2237_MONOMER or MetaCyc_GBYB_3182_MONOMER.
- H(+) + NADH(2-) + acetoacetyl-CoA <-> (S)-3-hydroxybutanoyl-CoA(4-) + NAD(+) in the intracellular. MNXR62429_i (EC 1.1.1.35), encoded by MetaCyc_GBYB_858_MONOMER or MetaCyc_GBYB_1079_MONOMER or MetaCyc_GBYB_1576_MONOMER.
- H(+) + NADPH + acetoacetyl-CoA <-> (S)-3-hydroxybutanoyl-CoA(4-) + NADP(+) in the intracellular. MNXR61626_i (EC 1.1.1.157), encoded by MetaCyc_GBYB_5928_MONOMER.
- H(+) + NADPH + 3-oxo-docosapentaenoyl-CoA <-> NADP(+) + 3-hydroxy-docosapentaenoyl-CoA in the intracellular. MNXR62989_i (EC 1.1.1.100), encoded by MetaCyc_GBYB_6176_MONOMER or MetaCyc_GBYB_1234_MONOMER or MetaCyc_GBYB_2905_MONOMER.
- H(+) + a 3-oxo-glutaryl-[acp] methyl ester + NADPH <-> a 3R-hydroxyglutaryl-[acp] methyl ester + NADP(+) in the intracellular. MNXR21506_i (EC 1.1.1.100), encoded by MetaCyc_GBYB_6176_MONOMER or MetaCyc_GBYB_1234_MONOMER or MetaCyc_GBYB_2905_MONOMER.
- a 3R-hydroxyglutaryl-[acp] methyl ester <-> an enoylglutaryl-[acp] methyl ester + H2O in the intracellular. MNXR21507_i (EC 4.2.1.59), no gene assigned.
- H(+) + a 3-oxo-petroslinoyl-[acp] + NADPH <-> a (R)-3-hydroxypetroselinoyl-[acp] + NADP(+) in the intracellular. MNXR23888_i (EC 1.1.1.100), no gene assigned.
- a petrosel-2-enoyl-[acp] + H2O <-> a (R)-3-hydroxypetroselinoyl-[acp] in the intracellular. MNXR23889_i (EC 4.2.1.-), no gene assigned.
- H(+) + a cis-delta13-3-oxo-C32:1-[acp] + NADPH <-> a cis-delta13-3-hydroxyC32:1-[acp] + NADP(+) in the intracellular. MNXR64039_i (EC 1.1.1.100), no gene assigned.
- H(+) + a cis-delta15-3-oxo-C34:1-[acp] + NADPH <-> a cis-delta15-3-hydroxyC34:1-[acp] + NADP(+) in the intracellular. MNXR64051_i (EC 1.1.1.100), no gene assigned.
- H(+) + a cis,cis-delta19,37-3-oxo-C56:2-[acp] + NADPH <-> a cis,cis-delta19,37-3-hydroxy-C56:2-[acp] + NADP(+) in the intracellular. MNXR64059_i (EC 1.1.1.100), encoded by MetaCyc_GBYB_6176_MONOMER or MetaCyc_GBYB_1234_MONOMER or MetaCyc_GBYB_2905_MONOMER.
- H(+) + a cis,cis-delta15,27-3-oxo-C46:2-[acp] + NADPH <-> a cis,cis-delta15,27-3-hydroxyC46:2-[acp] + NADP(+) in the intracellular. MNXR64065_i (EC 1.1.1.100), encoded by MetaCyc_GBYB_6176_MONOMER or MetaCyc_GBYB_1234_MONOMER or MetaCyc_GBYB_2905_MONOMER.
- H(+) + a cis,cis-delta9,27-3-oxo-C46:2-[acp] + NADPH <-> a cis,cis-delta9,27-3-hydroxyC46:2-[acp] + NADP(+) in the intracellular. MNXR64073_i (EC 1.1.1.100), encoded by MetaCyc_GBYB_6176_MONOMER or MetaCyc_GBYB_1234_MONOMER or MetaCyc_GBYB_2905_MONOMER.
- H(+) + a cis-delta7-3-oxo-C26:1-[acp] + NADPH <-> a cis-delta7-3-hydroxyC26:1-[acp] + NADP(+) in the intracellular. MNXR64052_i (EC 1.1.1.100), no gene assigned.
- H(+) + a 3-oxo-cis-Δ5-dodecenoyl-[acp] + NADPH <-> a 3R-hydroxy cis Δ5-dodecenoyl-[acp] + NADP(+) in the intracellular. MNXR24130_i (EC 1.1.1.100), encoded by MetaCyc_GBYB_6176_MONOMER or MetaCyc_GBYB_1234_MONOMER or MetaCyc_GBYB_2905_MONOMER.
- a trans-Δ3-cis-Δ5-dodecenoyl-[acp] + H2O <-> a 3R-hydroxy cis Δ5-dodecenoyl-[acp] in the intracellular. MNXR24131_i (EC 4.2.1.59), no gene assigned.
- H(+) + a cis,cis-delta13,31-3-oxo-C50:2-[acp] + NADPH <-> a cis,cis-delta13,31-3-hydroxy C50:2-[acp] + NADP(+) in the intracellular. MNXR64011_i (EC 1.1.1.100), encoded by MetaCyc_GBYB_6176_MONOMER or MetaCyc_GBYB_1234_MONOMER or MetaCyc_GBYB_2905_MONOMER.
- NADPH + a 3-oxo-behenoyl-[acp] <-> NADP(+) + a (R)-3-hydroxybehenoyl-[acp] in the intracellular. MNXR24442_i (EC 1.1.1.100), encoded by MetaCyc_GBYB_6176_MONOMER or MetaCyc_GBYB_1234_MONOMER or MetaCyc_GBYB_2905_MONOMER.
- H2O + a trans-docos-2-enoyl-[acp] <-> a (R)-3-hydroxybehenoyl-[acp] in the intracellular. MNXR24505_i (EC 4.2.1.-), no gene assigned.
- a quinone + NADPH <-> NADP(+) + semiquinone in the intracellular. NADPH2:quinone oxidoreductase (EC 1.6.5.5), encoded by MetaCyc_GBYB_5483_MONOMER or MetaCyc_GBYB_4057_MONOMER or MetaCyc_GBYB_5237_MONOMER or MetaCyc_GBYB_1391_MONOMER or MetaCyc_GBYB_1431_MONOMER.
- H(+) + a cis,cis-delta9,21-3-oxo-C40:2-[acp] + NADPH <-> a cis,cis-delta9,21-3-hydroxyC40:2-[acp] + NADP(+) in the intracellular. MNXR64037_i (EC 1.1.1.100), encoded by MetaCyc_GBYB_6176_MONOMER or MetaCyc_GBYB_1234_MONOMER or MetaCyc_GBYB_2905_MONOMER.
- H(+) + a cis,cis-delta17,35-3-oxo-C54:2-[acp] + NADPH <-> a cis,cis-delta17,35-3-hydroxyC54:2-[acp] + NADP(+) in the intracellular. MNXR64025_i (EC 1.1.1.100), encoded by MetaCyc_GBYB_6176_MONOMER or MetaCyc_GBYB_1234_MONOMER or MetaCyc_GBYB_2905_MONOMER.
- H(+) + a cis,cis-delta5,17-3-oxo-C36:2-[acp] + NADPH <-> a cis,cis-delta5,17-3-hydroxyC36:2[acp] + NADP(+) in the intracellular. MNXR64058_i (EC 1.1.1.100), encoded by MetaCyc_GBYB_6176_MONOMER or MetaCyc_GBYB_1234_MONOMER or MetaCyc_GBYB_2905_MONOMER.
- H(+) + a cis,cis-delta11,23-3-oxo-C42:2-[acp] + NADPH <-> a cis,cis-delta11,23-3-hydroxyC42:2-[acp] + NADP(+) in the intracellular. MNXR64075_i (EC 1.1.1.100), encoded by MetaCyc_GBYB_6176_MONOMER or MetaCyc_GBYB_1234_MONOMER or MetaCyc_GBYB_2905_MONOMER.
- H(+) + NADPH + 3-oxo-eicosatrienoyl-CoA <-> NADP(+) + 3-hydroxy-eicosatrienoyl-CoA in the intracellular. MNXR62733_i (EC 1.1.1.100), encoded by MetaCyc_GBYB_6176_MONOMER or MetaCyc_GBYB_1234_MONOMER or MetaCyc_GBYB_2905_MONOMER.
- H(+) + a cis-delta17-3-oxo-C36:1-[acp] + NADPH <-> a cis-delta17-3-hydroxyC36:1-[acp] + NADP(+) in the intracellular. MNXR64086_i (EC 1.1.1.100), no gene assigned.
- H(+) + a 3-oxo-cis-Δ9-hexadecenoyl-[acp] + NADPH <-> a 3R-hydroxy cis Δ9-hexadecenoyl-[acp] + NADP(+) in the intracellular. MNXR20969_i (EC 1.1.1.100), no gene assigned.
- a 3R-hydroxy cis Δ9-hexadecenoyl-[acp] <-> a trans-Δ3-cis-Δ9-hexadecenoyl-[acp] + H2O in the intracellular. MNXR20970_i (EC 4.2.1.59), no gene assigned.
- H(+) + a trans-Δ3-cis-Δ9-hexadecenoyl-[acp] + NADPH <-> NADP(+) + a palmitoleoyl-[acp] in the intracellular. MNXR20971_i (EC 1.3.1.10), encoded by MetaCyc_GBYB_6095_MONOMER or MetaCyc_GBYB_2636_MONOMER.
- (KDO)2-(palmitoleoyl)-lipid IVA + holo-[acyl-carrier protein] <-> a palmitoleoyl-[acp] + (KDO)2-lipid IVA in the intracellular. MNXR37224_i (EC 2.3.1.-), no gene assigned.
- H2O + a palmitoleoyl-[acp] <-> H(+) + holo-[acyl-carrier protein] + palmitoleate in the intracellular. MNXR37888_i (EC 3.1.2.14), no gene assigned.
- a cis-delta15-C34:1-[acp] + a malonyl-[acp] <-> a cis-delta17-3-oxo-C36:1-[acp] + CO(2) + holo-[acyl-carrier protein] in the intracellular. MNXR64084_i (EC 2.3.1.41), encoded by MetaCyc_GBYB_5835_MONOMER or MetaCyc_GBYB_6407_MONOMER or MetaCyc_GBYB_2903_MONOMER or MetaCyc_GBYB_2907_MONOMER.
- a 3-oxo-cis-Δ7-tetradecenoyl-[acp] + CO(2) + holo-[acyl-carrier protein] <-> a cis-Δ5-dodecenoyl-[acp] + a malonyl-[acp] in the intracellular. MNXR37315_i (EC 2.3.1.41), encoded by MetaCyc_GBYB_5275_MONOMER or MetaCyc_GBYB_5834_MONOMER or MetaCyc_GBYB_5835_MONOMER or MetaCyc_GBYB_6407_MONOMER or MetaCyc_GBYB_2903_MONOMER or MetaCyc_GBYB_2907_MONOMER.
- H(+) + a trans-Δ3-cis-Δ5-dodecenoyl-[acp] + NADPH <-> a cis-Δ5-dodecenoyl-[acp] + NADP(+) in the intracellular. MNXR24132_i (EC 1.3.1.10), encoded by MetaCyc_GBYB_6095_MONOMER or MetaCyc_GBYB_2636_MONOMER.
- H(+) + a cis,cis-delta7,25-3-oxo-C44:2-[acp] + NADPH <-> a cis,cis-delta7,25-3-hydroxyC44:2-[acp] + NADP(+) in the intracellular. MNXR64056_i (EC 1.1.1.100), encoded by MetaCyc_GBYB_6176_MONOMER or MetaCyc_GBYB_1234_MONOMER or MetaCyc_GBYB_2905_MONOMER.
- H(+) + a cis-delta5-3-oxo-C24:1-[acp] + NADPH <-> a cis-delta5-3-hydroxyC24:1-[acp] + NADP(+) in the intracellular. MNXR64080_i (EC 1.1.1.100), no gene assigned.
- H(+) + a cis,cis-delta15,33-3-oxo-C52:2-[acp] + NADPH <-> a cis,cis-delta15,33-3-hydroxy C52:2-[acp] + NADP(+) in the intracellular. MNXR64017_i (EC 1.1.1.100), encoded by MetaCyc_GBYB_6176_MONOMER or MetaCyc_GBYB_1234_MONOMER or MetaCyc_GBYB_2905_MONOMER.
- H(+) + a cis,cis-delta5,23-3-oxo-C42:2-[acp] + NADPH <-> a cis,cis-delta5,23-3-hydroxyC42:2-[acp] + NADP(+) in the intracellular. MNXR64024_i (EC 1.1.1.100), encoded by MetaCyc_GBYB_6176_MONOMER or MetaCyc_GBYB_1234_MONOMER or MetaCyc_GBYB_2905_MONOMER.
- H(+) + a cis,cis-delta19,31-3-oxo-C50:2-[acp] + NADPH <-> a cis,cis-delta19,31-3-hydroxyC50:2-[acp] + NADP(+) in the intracellular. MNXR64091_i (EC 1.1.1.100), encoded by MetaCyc_GBYB_6176_MONOMER or MetaCyc_GBYB_1234_MONOMER or MetaCyc_GBYB_2905_MONOMER.
- H(+) + a 3-oxo-pimelyl-[acp] methyl ester + NADPH <-> a 3R-hydroxypimelyl-[acp] methyl ester + NADP(+) in the intracellular. MNXR21510_i (EC 1.1.1.100), no gene assigned.
- a 3R-hydroxypimelyl-[acp] methyl ester <-> an enoylpimelyl-[acp] methyl ester + H2O in the intracellular. MNXR21511_i (EC 4.2.1.59), no gene assigned.
- H(+) + a cis,cis-delta7,19-3-oxo-C38:2-[acp] + NADPH <-> a cis,cis-delta7,19-3-hydroxyC38:2-[acp] + NADP(+) in the intracellular. MNXR64040_i (EC 1.1.1.100), encoded by MetaCyc_GBYB_6176_MONOMER or MetaCyc_GBYB_1234_MONOMER or MetaCyc_GBYB_2905_MONOMER.
- H(+) + a cis,cis-delta21,39-3-oxo-C58:2-[acp] + NADPH <-> a cis,cis-delta21,39-3-hydroxyC58:2-[acp] + NADP(+) in the intracellular. MNXR64074_i (EC 1.1.1.100), encoded by MetaCyc_GBYB_6176_MONOMER or MetaCyc_GBYB_1234_MONOMER or MetaCyc_GBYB_2905_MONOMER.
- H(+) + a cis,cis-delta11,29-3-oxo-C48:2-[acp] + NADPH <-> a cis,cis-delta11,29-3-hydroxy C48:2-[acp] + NADP(+) in the intracellular. MNXR64085_i (EC 1.1.1.100), encoded by MetaCyc_GBYB_6176_MONOMER or MetaCyc_GBYB_1234_MONOMER or MetaCyc_GBYB_2905_MONOMER.
- H(+) + a 3-oxo-cis-Δ7-tetradecenoyl-[acp] + NADPH <-> a 3R-hydroxy cis Δ7-tetradecenoyl-[acp] + NADP(+) in the intracellular. MNXR20965_i (EC 1.1.1.100), encoded by MetaCyc_GBYB_6176_MONOMER or MetaCyc_GBYB_1234_MONOMER or MetaCyc_GBYB_2905_MONOMER.
- a 3R-hydroxy cis Δ7-tetradecenoyl-[acp] <-> a trans-Δ3-cis-Δ7-tetradecenoyl-[acp] + H2O in the intracellular. MNXR20966_i (EC 4.2.1.59), no gene assigned.
- H(+) + a trans-Δ3-cis-Δ7-tetradecenoyl-[acp] + NADPH <-> a cis-Δ7-tetradecenoyl-[acp] + NADP(+) in the intracellular. MNXR20967_i (EC 1.3.1.10), encoded by MetaCyc_GBYB_6095_MONOMER or MetaCyc_GBYB_2636_MONOMER.
- a 3-oxo-cis-Δ9-hexadecenoyl-[acp] + CO(2) + holo-[acyl-carrier protein] <-> a cis-Δ7-tetradecenoyl-[acp] + a malonyl-[acp] in the intracellular. MNXR37316_i (EC 2.3.1.41), encoded by MetaCyc_GBYB_5275_MONOMER or MetaCyc_GBYB_5834_MONOMER.
- a cis-delta17-C36:1-[acp] + a malonyl-[acp] <-> a cis-delta19-3-oxo-C38:1-[acp] + CO(2) + holo-[acyl-carrier protein] in the intracellular. MNXR64009_i (EC 2.3.1.41), encoded by MetaCyc_GBYB_5835_MONOMER or MetaCyc_GBYB_6407_MONOMER or MetaCyc_GBYB_2903_MONOMER or MetaCyc_GBYB_2907_MONOMER.
- H(+) + a cis-delta19-3-oxo-C38:1-[acp] + NADPH <-> a cis-delta19-3-hydroxyC38:1-[acp] + NADP(+) in the intracellular. MNXR64012_i (EC 1.1.1.100), no gene assigned.
- H(+) + a 3-oxo-cis-vaccenoyl-[acp] + NADPH <-> a (R)-3-hydroxy-cis-vaccenoyl-[acp] + NADP(+) in the intracellular. MNXR23892_i (EC 1.1.1.100), no gene assigned.
- a (R)-3-hydroxy-cis-vaccenoyl-[acp] <-> a cis-vaccen-2-enoyl-[acp] + H2O in the intracellular. MNXR23893_i (EC 4.2.1.59), no gene assigned.
- H(+) + a cis-vaccen-2-enoyl-[acp] + NADPH <-> a cis-vaccenoyl-[acp] + NADP(+) in the intracellular. MNXR23894_i, no gene assigned.
- H(+) + cis-vaccenate + holo-[acyl-carrier protein] <-> a cis-vaccenoyl-[acp] + H2O in the intracellular. MNXR37890_i (EC 3.1.2.14), no gene assigned.
- H(+) + a cis,cis-delta13,25-3-oxo-C44:2-[acp] + NADPH <-> a cis,cis-delta13,25-3-hydroxyC44:2-[acp] + NADP(+) in the intracellular. MNXR64031_i (EC 1.1.1.100), encoded by MetaCyc_GBYB_6176_MONOMER or MetaCyc_GBYB_1234_MONOMER or MetaCyc_GBYB_2905_MONOMER.
- H2O + NADP(+) + 6-methoxy-2-octaprenylhydroquinone <-> H(+) + 2-methoxy-6-(all-trans-octaprenyl)phenol + dioxygen + NADPH in the intracellular. MNXR36761_i (EC 1.14.13.-), encoded by MetaCyc_GBYB_3400_MONOMER.
- a 7-hydroxy-long-chain acyl-[acp]: + a reduced flavodoxin + dioxygen <-> a 7,8-dihydroxy-long-chain acyl-[acp]: + an oxidized flavodoxin + H2O in the intracellular. RXN-13836, no gene assigned.
- H2O + dATP + an oxidized flavodoxin <-> ATP + a reduced flavodoxin in the intracellular. MNXR24365_i, no gene assigned.
- acyl-[acyl-carrier protein] + a reduced flavodoxin + dioxygen <-> a 7-hydroxy-long-chain acyl-[acp]: + an oxidized flavodoxin + H2O in the intracellular. RXN-13835, no gene assigned.
- H2O + dCTP(3-) + an oxidized flavodoxin <-> a reduced flavodoxin + CTP(3-) in the intracellular. MNXR24363_i, no gene assigned.
- H2O + an oxidized flavodoxin + dUTP(3-) <-> UTP (3-) + a reduced flavodoxin in the intracellular. MNXR24364_i, no gene assigned.
- H(+) + an oxidized flavodoxin + NADPH <-> a reduced flavodoxin + NADP(+) in the intracellular. MNXR20356_i (EC 1.18.1.2), encoded by MetaCyc_GBYB_427_MONOMER or MetaCyc_GBYB_2640_MONOMER.
- H2O + dGTP(3-) + an oxidized flavodoxin <-> a reduced flavodoxin + GTP in the intracellular. MNXR24366_i, no gene assigned.
- H(+) + a cis-delta21-3-oxo-C40:1-[acp] + NADPH <-> a cis-delta21-3-hydroxyC40:1-[acp] + NADP(+) in the intracellular. MNXR64043_i (EC 1.1.1.100), no gene assigned.
- H(+) + a cis-delta11-3-oxo-C30:1-[acp] + NADPH <-> a cis-delta11-3-hydroxyC30:1-[acp] + NADP(+) in the intracellular. MNXR64021_i (EC 1.1.1.100), no gene assigned.
- H(+) + a cis-delta9-3-oxo-C28:1-[acp] + NADPH <-> a cis-delta9-3-hydroxyC28:1-[acp] + NADP(+) in the intracellular. MNXR64035_i (EC 1.1.1.100), no gene assigned.
- H(+) + a cis,cis-delta17,29-3-oxo-C48:2-[acp] + NADPH <-> a cis,cis-delta17,29-3-hydroxyC48:2-[acp] + NADP(+) in the intracellular. MNXR64079_i (EC 1.1.1.100), encoded by MetaCyc_GBYB_6176_MONOMER or MetaCyc_GBYB_1234_MONOMER or MetaCyc_GBYB_2905_MONOMER.
- H(+) + (S)-2-hydroxy-2-ethyl-3-oxobutanoate + NADPH <-> (2R,3R)-2,3-dihydroxy-3-methylpentanoate + NADP(+) in the intracellular. MNXR3146_i (EC 1.1.1.86), encoded by MetaCyc_GBYB_5653_MONOMER or MetaCyc_GBYB_1421_MONOMER.
- H(+) + NADH(2-) + acetyl-CoA(4-) + NADPH + malonyl-CoA <-> CoA + CO(2) + acyl-CoA + NADP(+) + NAD(+) in the intracellular. MNXR61944_i (EC 2.3.1.86), encoded by MetaCyc_GBYB_6104_MONOMER or MetaCyc_GBYB_176_MONOMER or MetaCyc_GBYB_2138_MONOMER or MetaCyc_GBYB_2456_MONOMER or MetaCyc_GBYB_3556_MONOMER.
- diphosphate(3-) + AMP + acyl-CoA <-> CoA + ATP + oleate in the intracellular. MNXR22988_i (EC 6.2.1.3), encoded by MetaCyc_GBYB_5650_MONOMER or MetaCyc_GBYB_6161_MONOMER or MetaCyc_GBYB_163_MONOMER or MetaCyc_GBYB_1957_MONOMER.
- diphosphate(3-) + AMP + oleoyl-CoA(4-) <-> CoA + ATP + oleate in the intracellular. MNXR2010_i (EC 6.2.1.3), encoded by MetaCyc_GBYB_5650_MONOMER or MetaCyc_GBYB_6161_MONOMER or MetaCyc_GBYB_163_MONOMER or MetaCyc_GBYB_1957_MONOMER.
- H2O + a dietary all-trans-retinyl ester <-> oleate + all-trans-retinol in the intracellular. MNXR62631_i (EC 3.1.1.3), encoded by MetaCyc_GBYB_4618_MONOMER or MetaCyc_GBYB_5265_MONOMER.
- H2O + an all-trans-retinyl ester <-> oleate + all-trans-retinol in the intracellular. MNXR22237_i (EC 3.1.1.1), encoded by MetaCyc_GBYB_4801_MONOMER or MetaCyc_GBYB_2107_MONOMER or MetaCyc_GBYB_5637_MONOMER or MetaCyc_GBYB_1006_MONOMER or MetaCyc_GBYB_2673_MONOMER.
- 2 H2O + linoleate + an oxidized electron acceptor <-> AH2 + oleate + dioxygen in the intracellular. MNXR58323_i (EC 1.14.19.-, 1.14.19.6), encoded by MetaCyc_GBYB_5464_MONOMER or MetaCyc_GBYB_282_MONOMER or MetaCyc_GBYB_695_MONOMER or MetaCyc_GBYB_2837_MONOMER.
- pyruvate + AH2 <-> (R)-lactate + an oxidized electron acceptor in the intracellular. (R)-2-hydroxy-acid:acceptor 2-oxidoreductase (EC 1.1.99.6), encoded by MetaCyc_GBYB_341_MONOMER.
- pyruvate + AH2 <-> (S)-lactate + an oxidized electron acceptor in the intracellular. MNXR62000_i, encoded by MetaCyc_GBYB_5680_MONOMER.
- H2O + 3-demethylubiquinol-8 + an oxidized electron acceptor <-> 5-methoxy-2-methyl-3-octaprenylhydroquinone + AH2 + dioxygen in the intracellular. MNXR62055_i (EC 1.14.-.-), encoded by MetaCyc_GBYB_3585_MONOMER.